387090.0 (lanl/friendlyNets): Streptomycin biosynthesis
Organism: Phocaeicola coprophilus
6 reactions and 6 genes.
The model file names no subsystems; reactions are grouped by the subsystem or pathway that their identifiers have in BiGG, VMH, KEGG or MetaCyc, so a group may be only a fragment of its pathway.

reaction | equation | compartment | EC | gene rule | PMID
dTTP:alpha-D-glucose-1-phosphate thymidylyltransferase | Glucose-1-phosphate + TTP → PPi + dTDPglucose | cytosol | 2.7.7.24 | QRO26195.1 | -
dTDPglucose 4,6-hydro-lyase | dTDPglucose → H2O + dTDP-4-oxo-6-deoxy-D-glucose | cytosol | 4.2.1.46 | QRO24806.1 | -
dTDP-4-dehydro-6-deoxy-D-glucose 3,5-epimerase | dTDP-4-oxo-6-deoxy-D-glucose ⇌ dTDP-4-oxo-L-rhamnose | cytosol | 5.1.3.13 | QRO26196.1 | -
dTDP-6-deoxy-L-mannose:NADP+ 4-oxidoreductase | dTDP-rhamnose + NADP ⇌ NADPH + H+ + dTDP-4-oxo-L-rhamnose | cytosol | 1.1.1.133 | QRO23827.1 | -
1D-myo-inositol-3-phosphate lyase (isomerizing) | D-glucose-6-phosphate ⇌ Inositol 3-phosphate | cytosol | 5.5.1.4 | QRO26239.1 | -
1D-myo-Inositol 3-phosphate phosphohydrolase | Inositol 3-phosphate + H2O → Phosphate + L-Inositol | cytosol | 3.1.3.25 | QRO25871.1 | -